GCA_029023865.1 (dienerlab/2026_strain_course): fatty acid beta-oxidation I
Organism: an organism or community that the file does not name
19 reactions and 2 genes.

reaction | equation | compartment | EC | gene rule | PMID
rxn00598_c0: Succinyl-CoA:acetyl-CoA C-acyltransferase | CoA + 3-Oxoadipyl-CoA → Acetyl-CoA + Succinyl-CoA | cytosol | 2.3.1.16, 2.3.1.9 | CP118969_1_609 or CP118969_1_855 | -
rxn00676_c0: acetyl-CoA:propanoyl-CoA 2-C-acetyltransferase | Acetyl-CoA + Propionyl-CoA ⇌ CoA + 2-Methylacetoacetyl-CoA | cytosol | 2.3.1.16, 2.3.1.9 | CP118969_1_609 or CP118969_1_855 | -
rxn00874_c0: butanoyl-CoA:acetyl-CoA C-butanoyltransferase | Acetyl-CoA + Butyryl-CoA ⇌ CoA + 3-Oxohexanoyl-CoA | cytosol | 2.3.1.16, 2.3.1.9 | CP118969_1_609 or CP118969_1_855 | -
rxn02680_c0: Octanoyl-CoA:acetyl-CoA C-acyltransferase | Acetyl-CoA + Octanoyl-CoA ⇌ CoA + 3-Oxodecanoyl-CoA | cytosol | 2.3.1.16, 2.3.1.9 | CP118969_1_609 or CP118969_1_855 | -
rxn02804_c0: myristoyl-CoA:acetylCoA C-myristoyltransferase | Acetyl-CoA + Myristoyl-CoA ⇌ CoA + 3-Oxopalmitoyl-CoA | cytosol | 2.3.1.16, 2.3.1.9 | CP118969_1_609 or CP118969_1_855 | -
rxn03243_c0: Decanoyl-CoA:acetyl-CoA C-acyltransferase | Acetyl-CoA + Decanoyl-CoA ⇌ CoA + 3-Oxododecanoyl-CoA | cytosol | 2.3.1.16, 2.3.1.9 | CP118969_1_609 or CP118969_1_855 | -
rxn03248_c0: Hexanoyl-CoA:acetyl-CoA C-acyltransferase | Acetyl-CoA + Hexanoyl-CoA ⇌ CoA + 3-Oxooctanoyl-CoA | cytosol | 2.3.1.16, 2.3.1.9 | CP118969_1_609 or CP118969_1_855 | -
rxn03796_c0: rxn03796 | CoA + Benzoyl acetyl-CoA ⇌ H+ + Acetyl-CoA + Benzoyl-CoA | cytosol | 2.3.1.16, 2.3.1.9 | CP118969_1_609 or CP118969_1_855 | -
rxn05831_c0: Acyl-CoA:acetyl-CoA C-acyltransferase | Acetyl-CoA + Acyl-CoA ⇌ CoA + 3-Oxoacyl-CoA | cytosol | 2.3.1.16, 2.3.1.9 | CP118969_1_609 or CP118969_1_855 | -
rxn06510_c0: Lauroyl-CoA:acetyl-CoA C-acyltransferase | Acetyl-CoA + Lauroyl-CoA ⇌ CoA + 3-Oxotetradecanoyl-CoA | cytosol | 2.3.1.16, 2.3.1.9 | CP118969_1_609 or CP118969_1_855 | -
rxn07681_c0: rxn07681 | Acetyl-CoA + OPC6-CoA ⇌ CoA + 3-Oxo-OPC8-CoA | cytosol | 2.3.1.16, 2.3.1.9 | CP118969_1_609 or CP118969_1_855 | -
rxn07685_c0: rxn07685 | Acetyl-CoA + OPC4-CoA ⇌ CoA + 3-Oxo-OPC6-CoA | cytosol | 2.3.1.16, 2.3.1.9 | CP118969_1_609 or CP118969_1_855 | -
rxn07689_c0: rxn07689 | Acetyl-CoA + (+)-7-Isojasmonic acid CoA ⇌ CoA + 3-Oxo-OPC4-CoA | cytosol | 2.3.1.16, 2.3.1.9 | CP118969_1_609 or CP118969_1_855 | -
rxn07727_c0: rxn07727 | Acetyl-CoA + (4Z,7Z,10Z,13Z,16Z,19Z)-Docosahexaenoyl-CoA ⇌ CoA + (6Z,9Z,12Z,15Z,18Z,21Z)-3-Oxotetracosahexa-6,9,12,15,18,21-enoyl-CoA | cytosol | 2.3.1.16, 2.3.1.9 | CP118969_1_609 or CP118969_1_855 | -
rxn07743_c0: rxn07743 | Acetyl-CoA + (4Z,7Z,10Z,13Z,16Z)-Docosapentaenoyl-CoA ⇌ CoA + (6Z,9Z,12Z,15Z,18Z)-3-Oxotetracosapenta-6,9,12,15,18-enoyl-CoA | cytosol | 2.3.1.16, 2.3.1.9 | CP118969_1_609 or CP118969_1_855 | -
rxn07880_c0: 7-methyl-3-oxo-6-octenoyl-CoA:acetyl-CoA C-acyltransferase | CoA + 7-Methyl-3-oxo-6-octenoyl-CoA ⇌ Acetyl-CoA + 5-Methylhex-4-enoyl-CoA | cytosol | 2.3.1.16, 2.3.1.9 | CP118969_1_609 or CP118969_1_855 | -
rxn07884_c0: 3-methylcrotonyl-CoA:acetyl-CoA C-acyltransferase | CoA + 5-Methyl-3-oxo-4-hexenoyl-CoA ⇌ H+ + Acetyl-CoA + Dimethylacryloyl-CoA | cytosol | 2.3.1.16, 2.3.1.9 | CP118969_1_609 or CP118969_1_855 | -
rxn03288_c0: acetyl-CoA C-acyltransferase, putative / 3-ketoacyl-CoA thiolase, putative | CoA + 3alpha,7alpha-Dihydroxy-5beta-24-oxocholestanoyl-CoA → Propionyl-CoA + Chenodeoxyglycocholoyl-CoA | cytosol | 2.3.1.16, 2.3.1.9 | CP118969_1_609 or CP118969_1_855 | -
rxn08767_c0: 3-ketoacyl-CoA thiolase | CoA + 3-Oxostearoyl-CoA → H+ + Acetyl-CoA + Palmitoyl-CoA | cytosol | 2.3.1.16, 2.3.1.9 | CP118969_1_609 or CP118969_1_855 | -

Genes: CP118969_1_609, CP118969_1_855